model_Enovogranatense_leaf (Grupo-de-Diseno-de-Productos-y-Procesos/GEMs-E.-novogranatense): Terpenoid backbone biosynthesis
Organism: an organism or community that the file does not name
24 reactions and 35 genes.
The model file names no subsystems; reactions are grouped by the subsystem or pathway that their identifiers have in BiGG, VMH, KEGG or MetaCyc, so a group may be only a fragment of its pathway.

1. Isopentenyl-diphosphate delta3-delta2-isomerase, EC 5.3.3.2
   Isopentenyldiphosphate <-> DMAPP  (m0)
   Genes: KAJ8747868.1 or KAJ8747908.1 or KAJ8752903.1

2. reac_398, EC 2.5.1.1
   Isopentenyldiphosphate + DMAPP <-> PPi + H+ + Geranyldiphosphate  (m0)
   Genes: KAJ8750585.1 or KAJ8755000.1 or KAJ8761215.1 or KAJ8761236.1 or KAJ8761970.1 or KAJ8767383.1

3. trans,trans-Farnesyl-diphosphate:isopentenyl-diphosphate, EC 2.5.1.29
   Isopentenyldiphosphate + Farnesyldiphosphate <-> PPi + H+ + Geranylgeranyl diphosphate  (m0)
   Genes: KAJ8754638.1 or KAJ8761234.1 or KAJ8761243.1 or KAJ8761349.1 or KAJ8765075.1 or KAJ8770776.1

4. trans,trans-Farnesyl-diphosphate:isopentenyl-diphosphate, EC 2.5.1.29
   Isopentenyldiphosphate + Farnesyldiphosphate <-> PPi + H+ + Geranylgeranyl diphosphate  (r0)
   Genes: KAJ8754638.1 or KAJ8761234.1 or KAJ8761243.1 or KAJ8761349.1 or KAJ8765075.1 or KAJ8770776.1

5. (R)-Mevalonate:NADP+ oxidoreductase (CoA acylating), EC 1.1.1.34
   2 NADP + CoA + Mevalonic acid <-> 2 NADPH + 2 H+ + HMG-CoA  (cytosol)
   Genes: KAJ8750749.1 or KAJ8750897.1 or KAJ8762246.1 or KAJ8772808.1

6. (R)-Mevalonate:NADP+ oxidoreductase (CoA acylating), EC 1.1.1.34
   2 NADP + CoA + Mevalonic acid <-> 2 NADPH + 2 H+ + HMG-CoA  (r0)
   Genes: KAJ8750749.1 or KAJ8750897.1 or KAJ8762246.1 or KAJ8772808.1

7. ATP:(R)-mevalonate 5-phosphotransferase, EC 2.7.1.36
   ATP + Mevalonic acid <-> ADP + H+ + 5-phosphomevalonate  (cytosol)
   Genes: KAJ8751930.1

8. ATP:(R)-5-phosphomevalonate phosphotransferase, EC 2.7.4.2
   ATP + H+ + 5-phosphomevalonate <-> ADP + 5-diphosphomevalonate  (cytosol)
   Genes: KAJ8774184.1

9. ATP:(R)-5-diphosphomevalonate carboxy-lyase (dehydrating), EC 4.1.1.33
   ATP + 5-diphosphomevalonate <-> ADP + Phosphate + CO2 + Isopentenyldiphosphate  (cytosol)
   Genes: KAJ8754573.1

10. Isopentenyl-diphosphate delta3-delta2-isomerase, EC 5.3.3.2
   Isopentenyldiphosphate <-> DMAPP  (cytosol)
   Genes: KAJ8747868.1 or KAJ8747908.1 or KAJ8752903.1

11. reac_398, EC 2.5.1.1
   Isopentenyldiphosphate + DMAPP <-> PPi + H+ + Geranyldiphosphate  (cytosol)
   Genes: KAJ8750585.1 or KAJ8755000.1 or KAJ8761215.1 or KAJ8761236.1 or KAJ8761970.1 or KAJ8767383.1

12. Geranyl-diphosphate:isopentenyl-diphosphate geranyltrans-transferase, EC 2.5.1.10
   Isopentenyldiphosphate + Geranyldiphosphate <-> PPi + H+ + Farnesyldiphosphate  (cytosol)
   Genes: KAJ8754638.1 or KAJ8761038.1 or KAJ8761234.1 or KAJ8761243.1 or KAJ8761349.1 or KAJ8764991.1 or KAJ8765075.1 or KAJ8765106.1 or KAJ8770302.1 or KAJ8770776.1

13. ATP:(R)-5-phosphomevalonate phosphotransferase, EC 2.7.4.2
   ATP + H+ + 5-phosphomevalonate <-> ADP + 5-diphosphomevalonate  (compartment x0)
   Genes: KAJ8774184.1

14. ATP:(R)-5-diphosphomevalonate carboxy-lyase (dehydrating), EC 4.1.1.33
   ATP + 5-diphosphomevalonate <-> ADP + Phosphate + CO2 + Isopentenyldiphosphate  (compartment x0)
   Genes: KAJ8754573.1

15. CTP: 2-C-Methyl-D-erythritol 4-phosphate cytidylyltransferase, EC 2.7.7.60
   CTP + 2-C-methyl-D-erythritol4-phosphate <-> PPi + 4--cytidine5-diphospho-2-C-methyl-D-erythritol  (d0)
   Genes: KAJ8767721.1

16. ATP: 4-(Cytidine 5'-diphospho)-2-C-methyl-D-erythritol, EC 2.7.1.148
   ATP + 4--cytidine5-diphospho-2-C-methyl-D-erythritol <-> ADP + H+ + 2-phospho-4--cytidine5-diphospho-2-C-methyl-D-erythritol  (d0)
   Genes: KAJ8750225.1 or KAJ8766838.1

17. 2-Phospho-4-(cytidine 5'-diphospho)-2-C-methyl-D-erythritol, EC 4.6.1.12
   2-phospho-4--cytidine5-diphospho-2-C-methyl-D-erythritol <-> CMP + 2-C-methyl-D-erythritol2-4-cyclodiphosphate  (d0)
   Genes: KAJ8768488.1

18. 1-Deoxy-D-xylulose-5-phosphate isomeroreductase, EC 1.1.1.267
   NADP + 2-C-methyl-D-erythritol4-phosphate <-> NADPH + H+ + 1-deoxy-D-xylulose5-phosphate  (d0)
   Genes: KAJ8753153.1 or KAJ8753603.1 or KAJ8755528.1 or KAJ8759524.1 or KAJ8771782.1

19. Isopentenyl-diphosphate delta3-delta2-isomerase, EC 5.3.3.2
   Isopentenyldiphosphate <-> DMAPP  (d0)
   Genes: KAJ8747868.1 or KAJ8747908.1 or KAJ8752903.1

20. dimethyallyl diphosphate:NADP+ oxidoreductase, EC 1.17.1.2
   H2O + NADP + DMAPP <-> NADPH + H+ + 1-Hydroxy-2-methyl-2-butenyl 4-diphosphate  (d0)

21. isopentenyl-diphosphate:NAD(P)+ oxidoreductase, EC 1.17.1.2
   NADPH + H+ + 1-Hydroxy-2-methyl-2-butenyl 4-diphosphate <-> H2O + NADP + Isopentenyldiphosphate  (d0)

22. trans,trans-Farnesyl-diphosphate:isopentenyl-diphosphate, EC 2.5.1.29
   Isopentenyldiphosphate + Farnesyldiphosphate <-> PPi + H+ + Geranylgeranyl diphosphate  (d0)
   Genes: KAJ8754638.1 or KAJ8761234.1 or KAJ8761243.1 or KAJ8761349.1 or KAJ8765075.1 or KAJ8770776.1

23. 1-hydroxy-2-methyl-2-(E)-butenyl 4-diphosphate reductase (ipdp), EC 1.17.1.2
   NADH + H+ + 1-Hydroxy-2-methyl-2-butenyl 4-diphosphate <-> H2O + NAD + Isopentenyldiphosphate  (d0)

24. 1-hydroxy-2-methyl-2-(E)-butenyl 4-diphosphate reductase (dmpp), EC 1.17.1.2
   NADH + H+ + 1-Hydroxy-2-methyl-2-butenyl 4-diphosphate <-> H2O + NAD + DMAPP  (d0)

Genes: KAJ8754573.1, KAJ8747868.1, KAJ8747908.1, KAJ8752903.1, KAJ8750585.1, KAJ8755000.1, KAJ8761215.1, KAJ8761236.1, KAJ8761970.1, KAJ8767383.1, KAJ8754638.1, KAJ8761038.1, KAJ8761234.1, KAJ8761243.1, KAJ8761349.1, KAJ8764991.1, KAJ8765075.1, KAJ8765106.1, KAJ8770302.1, KAJ8770776.1, KAJ8750749.1, KAJ8750897.1, KAJ8762246.1, KAJ8772808.1, KAJ8751930.1, KAJ8774184.1, KAJ8767721.1, KAJ8750225.1, KAJ8766838.1, KAJ8768488.1, KAJ8753153.1, KAJ8753603.1, KAJ8755528.1, KAJ8759524.1, KAJ8771782.1